MetaCyc:L-isoleucine degradation I in an organism or community that the file does not name
Subsystem of Model Exported from COBRA Toolbox (emilpaulitz/PCM), a genome-scale metabolic model of an organism or community that the file does not name. It holds 4 reactions and 11 genes.

1. L-Isoleucine:2-oxoglutarate aminotransferase (R02199), EC 2.6.1.42
   alpha-Ketoglutarate, 2-Oxoglutarate + H+, proton + L-Isoleucine ⇌ Glutamate + (S)-3-Methyl-2-oxopentanoic acid  (chloroplast)
   Genes: LOC115712225

2. (S)-3-methyl-2-oxopentanoate:NAD+ 2-oxidoreductase (CoA-methylbutanoylating) (R03171), EC 1.2.1.25
   Nicotinamide adenine dinucleotide + Coenzyme A + 3 H+, proton + (S)-3-Methyl-2-oxopentanoic acid ⇌ Nicotinamide adenine dinucleotide - reduced + CO2, carbon dioxide + (S)-2-Methylbutanoyl-CoA  (chloroplast)
   Genes: rbcL_ribulose_1
   Note: Evidence and GPR from Uniprot or BRENDA

3. (2S,3S)-3-hydroxy-2-methylbutanoyl-CoA hydro-liase (R04204), EC 4.2.1.17
   (2S,3S)-3-Hydroxy-2-methylbutanoyl-CoA ⇌ H2O, water + 2-Methylbut-2-enoyl-CoA  (chloroplast)
   Genes: Naga_100220g12 or Naga_100034g21 or Naga_100466g3 or Naga_100113g7 or Naga_100196g7 or Naga_100268g10 or Naga_100001g38 or Naga_100006g36 or Naga_100006g32
   Note: Evidence and GPR from Uniprot or BRENDA

4. acetyl-CoA:propanoyl-CoA 2-C-acetyltransferase; (R00927), EC 2.3.1.16, 2.3.1.9
   [FA0705] CoA 2:0 [Acetyl coenzyme A] + Propanoyl-CoA ⇌ Coenzyme A + 2-Methylacetoacetyl-CoA  (chloroplast)
   Note: Evidence and GPR from Uniprot or BRENDA